# Biosynthesis of amino acids - Woeseia oceani
KEGG pathway woc01230
Organism: Woeseia oceani (Prokaryotes > Bacteria > other Gammaproteobacteria > Woeseia)
The steps and any description are KEGG's general ones. This genome's genes are matched to them by orthology.
Class: Pathway map

This map presents a modular architecture of the biosynthesis pathways of twenty amino acids, which may be viewed as consisting of the core part and its extensions. The core part is the KEGG module for conversion of three-carbon compounds from glyceraldehyde-3P to pyruvate, together with the pathways around serine and glycine. This KEGG module is the most conserved one in the KEGG MODULE database and is found in almost all the completely sequenced genomes. The extensions are the pathways containing the reaction modules RM001, RM033, RM032, and RM002 for biosynthesis of branched-chain amino acids (left) and basic amino acids (bottom), and the pathways for biosynthesis of histidine and aromatic amino acids (top right). It is interesting to note that the so-called essential amino acids that cannot be synthesized in human and other organisms generally appear in these extensions. Furthermore, the bottom extension of basic amino acids appears to be most divergent containing multiple pathways for lysine biosynthesis and multiple gene sets for arginine biosynthesis.

[Valine/isoleucine biosynthesis, pyruvate => valine / 2-oxobutanoate => isoleucine (module M00019, complete in this genome)]
1. Pyruvate => (S)-2-Acetolactate. (S)-2-Acetolactate + CO2 <=> 2 Pyruvate (R00226, EC 2.2.1.6). Catalysed by acetolactate synthase I/II/III large subunit: BA177_04575, BA177_05345, BA177_12020; acetolactate synthase I/III small subunit: BA177_12010.
2. (S)-2-Acetolactate <=> 3-Hydroxy-3-methyl-2-oxobutanoic acid (R05071, EC 1.1.1.86). Catalysed by ketol-acid reductoisomerase: BA177_09640.
3. 3-Hydroxy-3-methyl-2-oxobutanoic acid => (R)-2,3-Dihydroxy-3-methylbutanoate. (R)-2,3-Dihydroxy-3-methylbutanoate + NADP+ <=> 3-Hydroxy-3-methyl-2-oxobutanoic acid + NADPH + H+ (R04440, EC 1.1.1.86). Catalysed by ketol-acid reductoisomerase: BA177_09640.
  Alternative to steps 2-3: (S)-2-Acetolactate => (R)-2,3-Dihydroxy-3-methylbutanoate. (R)-2,3-Dihydroxy-3-methylbutanoate + NADP+ <=> (S)-2-Acetolactate + NADPH + H+ (R04439, EC 1.1.1.86). Catalysed by ketol-acid reductoisomerase: BA177_09640.
4. (R)-2,3-Dihydroxy-3-methylbutanoate => 3-Methyl-2-oxobutanoic acid. (R)-2,3-Dihydroxy-3-methylbutanoate <=> 3-Methyl-2-oxobutanoic acid + H2O (R04441, EC 4.2.1.9). Catalysed by dihydroxy-acid dehydratase: BA177_04150, BA177_09730.
5. 3-Methyl-2-oxobutanoic acid <=> L-Valine. L-Valine + 2-Oxoglutarate <=> 3-Methyl-2-oxobutanoic acid + L-Glutamate (R01214, EC 2.6.1.42). Catalysed by branched-chain amino acid aminotransferase: BA177_09650.
6. New starting compound: 2-Oxobutanoate => (S)-2-Aceto-2-hydroxybutanoate. Pyruvate + 2-Oxobutanoate <=> (S)-2-Aceto-2-hydroxybutanoate + CO2 (R08648, EC 2.2.1.6). Catalysed by acetolactate synthase I/II/III large subunit: BA177_04575, BA177_05345, BA177_12020; acetolactate synthase I/III small subunit: BA177_12010.
7. (S)-2-Aceto-2-hydroxybutanoate <=> (R)-3-Hydroxy-3-methyl-2-oxopentanoate (R05069, EC 1.1.1.86). Catalysed by ketol-acid reductoisomerase: BA177_09640.
8. (R)-3-Hydroxy-3-methyl-2-oxopentanoate => (R)-2,3-Dihydroxy-3-methylpentanoate. (R)-2,3-Dihydroxy-3-methylpentanoate + NADP+ <=> (R)-3-Hydroxy-3-methyl-2-oxopentanoate + NADPH + H+ (R05068, EC 1.1.1.86). Catalysed by ketol-acid reductoisomerase: BA177_09640.
9. (R)-2,3-Dihydroxy-3-methylpentanoate => (S)-3-Methyl-2-oxopentanoic acid. (R)-2,3-Dihydroxy-3-methylpentanoate <=> (S)-3-Methyl-2-oxopentanoic acid + H2O (R05070, EC 4.2.1.9). Catalysed by dihydroxy-acid dehydratase: BA177_04150, BA177_09730.
10. (S)-3-Methyl-2-oxopentanoic acid <=> L-Isoleucine. L-Isoleucine + 2-Oxoglutarate <=> (S)-3-Methyl-2-oxopentanoic acid + L-Glutamate (R02199, EC 2.6.1.42). Catalysed by branched-chain amino acid aminotransferase: BA177_09650.

[Lysine biosynthesis, succinyl-DAP pathway, aspartate => lysine (module M00016, complete in this genome)]
1. L-Aspartate => 4-Phospho-L-aspartate. ATP + L-Aspartate <=> ADP + 4-Phospho-L-aspartate (R00480, EC 2.7.2.4). Catalysed by aspartate kinase: BA177_02645; bifunctional aspartokinase / homoserine dehydrogenase 1: BA177_08835; bifunctional diaminopimelate decarboxylase / aspartate kinase: BA177_09725.
2. 4-Phospho-L-aspartate => L-Aspartate 4-semialdehyde. L-Aspartate 4-semialdehyde + Orthophosphate + NADP+ <=> 4-Phospho-L-aspartate + NADPH + H+ (R02291, EC 1.2.1.11). Catalysed by aspartate-semialdehyde dehydrogenase: BA177_06440.
3. L-Aspartate 4-semialdehyde => (2S,4S)-4-Hydroxy-2,3,4,5-tetrahydrodipicolinate. L-Aspartate 4-semialdehyde + Pyruvate <=> (2S,4S)-4-Hydroxy-2,3,4,5-tetrahydrodipicolinate + H2O (R10147, EC 4.3.3.7). Catalysed by 4-hydroxy-tetrahydrodipicolinate synthase: BA177_00440, BA177_02680, BA177_04355, BA177_10515, BA177_11550.
4. (2S,4S)-4-Hydroxy-2,3,4,5-tetrahydrodipicolinate => 2,3,4,5-Tetrahydrodipicolinate. 2,3,4,5-Tetrahydrodipicolinate + NAD+ + H2O <=> (2S,4S)-4-Hydroxy-2,3,4,5-tetrahydrodipicolinate + NADH + H+ (R04198, EC 1.17.1.8). Catalysed by 4-hydroxy-tetrahydrodipicolinate reductase: BA177_10185. Alternatively: 2,3,4,5-Tetrahydrodipicolinate + NADP+ + H2O <=> (2S,4S)-4-Hydroxy-2,3,4,5-tetrahydrodipicolinate + NADPH + H+ (R04199, EC 1.17.1.8). Catalysed by 4-hydroxy-tetrahydrodipicolinate reductase: BA177_10185.
5. 2,3,4,5-Tetrahydrodipicolinate => N-Succinyl-2-L-amino-6-oxoheptanedioate. Succinyl-CoA + 2,3,4,5-Tetrahydrodipicolinate + H2O <=> CoA + N-Succinyl-2-L-amino-6-oxoheptanedioate (R04365, EC 2.3.1.117). Catalysed by 2,3,4,5-tetrahydropyridine-2,6-dicarboxylate N-succinyltransferase: BA177_07540.
6. N-Succinyl-2-L-amino-6-oxoheptanedioate => N-Succinyl-LL-2,6-diaminoheptanedioate. N-Succinyl-LL-2,6-diaminoheptanedioate + 2-Oxoglutarate <=> N-Succinyl-2-L-amino-6-oxoheptanedioate + L-Glutamate (R04475, EC 2.6.1.17). Catalysed by acetylornithine/N-succinyldiaminopimelate aminotransferase: BA177_02140.
7. N-Succinyl-LL-2,6-diaminoheptanedioate => LL-2,6-Diaminoheptanedioate. N-Succinyl-LL-2,6-diaminoheptanedioate + H2O <=> Succinate + LL-2,6-Diaminoheptanedioate (R02734, EC 3.5.1.18). Catalysed by succinyl-diaminopimelate desuccinylase: BA177_07510.
8. LL-2,6-Diaminoheptanedioate <=> meso-2,6-Diaminoheptanedioate (R02735, EC 5.1.1.7). Catalysed by diaminopimelate epimerase: BA177_15825.
9. meso-2,6-Diaminoheptanedioate => L-Lysine. meso-2,6-Diaminoheptanedioate <=> L-Lysine + CO2 (R00451, EC 4.1.1.20). Catalysed by bifunctional diaminopimelate decarboxylase / aspartate kinase: BA177_09725.

[Methionine biosynthesis, aspartate => homoserine => methionine (module M00017, complete in this genome)]
1. L-Aspartate => 4-Phospho-L-aspartate. Reaction R00480 (BA177_02645, BA177_08835, BA177_09725), as in step 1 of module M00016.
2. 4-Phospho-L-aspartate => L-Aspartate 4-semialdehyde. Reaction R02291 (BA177_06440), as in step 2 of module M00016.
3. L-Aspartate 4-semialdehyde => L-Homoserine. L-Homoserine + NAD+ <=> L-Aspartate 4-semialdehyde + NADH + H+ (R01773, EC 1.1.1.3). Catalysed by bifunctional aspartokinase / homoserine dehydrogenase 1: BA177_08835. Alternatively: L-Homoserine + NADP+ <=> L-Aspartate 4-semialdehyde + NADPH + H+ (R01775, EC 1.1.1.3). Catalysed by bifunctional aspartokinase / homoserine dehydrogenase 1: BA177_08835.
4. L-Homoserine => O-Succinyl-L-homoserine. Succinyl-CoA + L-Homoserine <=> CoA + O-Succinyl-L-homoserine (R01777, EC 2.3.1.46). Catalysed by homoserine O-acetyltransferase/O-succinyltransferase: BA177_06000, BA177_09670; homoserine O-succinyltransferase/O-acetyltransferase: BA177_13750.
5. O-Succinyl-L-homoserine => L-Cystathionine. O-Succinyl-L-homoserine + L-Cysteine <=> L-Cystathionine + Succinate (R03260, EC 2.5.1.48). Catalysed by cystathionine gamma-synthase: BA177_08545, BA177_09675.
6. From the product of step 3: L-Homoserine => O-Phospho-L-homoserine. ATP + L-Homoserine <=> ADP + O-Phospho-L-homoserine (R01771, EC 2.7.1.39). Catalysed by homoserine kinase: BA177_08840.
7. O-Phospho-L-homoserine => L-Cystathionine. Reaction R13363. No gene is listed for this step.
8. L-Cystathionine => L-Homocysteine. L-Cystathionine + H2O <=> L-Homocysteine + Ammonia + Pyruvate (R01286, EC 4.4.1.13). Catalysed by cysteine-S-conjugate beta-lyase: BA177_02700, BA177_08275.
9. L-Homocysteine => L-Methionine. 5-Methyltetrahydrofolate + L-Homocysteine <=> Tetrahydrofolate + L-Methionine (R00946, EC 2.1.1.13). Catalysed by 5-methyltetrahydrofolate--homocysteine methyltransferase: BA177_12555.

[Histidine biosynthesis, PRPP => histidine (module M00026, complete in this genome)]
1. 5-Phospho-alpha-D-ribose 1-diphosphate => 1-(5-Phospho-D-ribosyl)-ATP. 1-(5-Phospho-D-ribosyl)-ATP + Diphosphate <=> ATP + 5-Phospho-alpha-D-ribose 1-diphosphate (R01071, EC 2.4.2.17). Catalysed by ATP phosphoribosyltransferase: BA177_09685.
2. 1-(5-Phospho-D-ribosyl)-ATP => Phosphoribosyl-AMP. 1-(5-Phospho-D-ribosyl)-ATP + H2O <=> Phosphoribosyl-AMP + Diphosphate (R04035, EC 3.6.1.31). Catalysed by phosphoribosyl-ATP pyrophosphohydrolase: BA177_09720.
3. Phosphoribosyl-AMP => 5-(5-Phospho-D-ribosylaminoformimino)-1-(5-phosphoribosyl)-imidazole-4-carboxamide. Phosphoribosyl-AMP + H2O <=> 5-(5-Phospho-D-ribosylaminoformimino)-1-(5-phosphoribosyl)-imidazole-4-carboxamide (R04037, EC 3.5.4.19). Catalysed by phosphoribosyl-AMP cyclohydrolase: BA177_13010.
4. 5-(5-Phospho-D-ribosylaminoformimino)-1-(5-phosphoribosyl)-imidazole-4-carboxamide <=> N-(5'-Phospho-D-1'-ribulosylformimino)-5-amino-1-(5''-phospho-D-ribosyl)-4-imidazolecarboxamide (R04640, EC 5.3.1.16). Catalysed by phosphoribosylformimino-5-aminoimidazole carboxamide ribotide isomerase: BA177_09710.
5. N-(5'-Phospho-D-1'-ribulosylformimino)-5-amino-1-(5''-phospho-D-ribosyl)-4-imidazolecarboxamide => D-erythro-1-(Imidazol-4-yl)glycerol 3-phosphate. N-(5'-Phospho-D-1'-ribulosylformimino)-5-amino-1-(5''-phospho-D-ribosyl)-4-imidazolecarboxamide + L-Glutamine <=> D-erythro-1-(Imidazol-4-yl)glycerol 3-phosphate + 1-(5'-Phosphoribosyl)-5-amino-4-imidazolecarboxamide + L-Glutamate (R04558, EC 4.3.2.10). Catalysed by imidazole glycerol-phosphate synthase subunit HisF: BA177_09715; imidazole glycerol-phosphate synthase subunit HisH: BA177_09705.
6. D-erythro-1-(Imidazol-4-yl)glycerol 3-phosphate => 3-(Imidazol-4-yl)-2-oxopropyl phosphate. D-erythro-1-(Imidazol-4-yl)glycerol 3-phosphate <=> 3-(Imidazol-4-yl)-2-oxopropyl phosphate + H2O (R03457, EC 4.2.1.19). Catalysed by imidazoleglycerol-phosphate dehydratase / histidinol-phosphatase: BA177_09700.
7. 3-(Imidazol-4-yl)-2-oxopropyl phosphate => L-Histidinol phosphate. L-Histidinol phosphate + 2-Oxoglutarate <=> 3-(Imidazol-4-yl)-2-oxopropyl phosphate + L-Glutamate (R03243, EC 2.6.1.9). Catalysed by histidinol-phosphate aminotransferase: BA177_09030, BA177_09695.
8. L-Histidinol phosphate => L-Histidinol. L-Histidinol phosphate + H2O <=> L-Histidinol + Orthophosphate (R03013, EC 3.1.3.15). Catalysed by imidazoleglycerol-phosphate dehydratase / histidinol-phosphatase: BA177_09700; histidinol-phosphatase: BA177_03310.
9. L-Histidinol => L-Histidinal. L-Histidinol + NAD+ <=> L-Histidinal + NADH + H+ (R03012, EC 1.1.1.23). Catalysed by histidinol dehydrogenase: BA177_09690.
10. L-Histidinal => L-Histidine. L-Histidinal + H2O + NAD+ <=> L-Histidine + NADH + H+ (R01163, EC 1.1.1.23). Catalysed by histidinol dehydrogenase: BA177_09690.

[Shikimate pathway, phosphoenolpyruvate + erythrose-4P => chorismate (module M00022, complete in this genome)]
1. Phosphoenolpyruvate + D-Erythrose 4-phosphate => 2-Dehydro-3-deoxy-D-arabino-heptonate 7-phosphate. Phosphoenolpyruvate + D-Erythrose 4-phosphate + H2O <=> 2-Dehydro-3-deoxy-D-arabino-heptonate 7-phosphate + Orthophosphate (R01826, EC 2.5.1.54). Catalysed by 3-deoxy-7-phosphoheptulonate synthase: BA177_08970.
2. 2-Dehydro-3-deoxy-D-arabino-heptonate 7-phosphate => 3-Dehydroquinate. 2-Dehydro-3-deoxy-D-arabino-heptonate 7-phosphate <=> 3-Dehydroquinate + Orthophosphate (R03083, EC 4.2.3.4). Catalysed by 3-dehydroquinate synthase: BA177_17875.
3. 3-Dehydroquinate => 3-Dehydroshikimate. 3-Dehydroquinate <=> 3-Dehydroshikimate + H2O (R03084, EC 4.2.1.10). Catalysed by 3-dehydroquinate dehydratase II: BA177_14800.
4. 3-Dehydroshikimate => Shikimate. Shikimate + NADP+ <=> 3-Dehydroshikimate + NADPH + H+ (R02413, EC 1.1.1.25). Catalysed by shikimate dehydrogenase: BA177_00410.
5. Shikimate => Shikimate 3-phosphate. ATP + Shikimate <=> ADP + Shikimate 3-phosphate (R02412, EC 2.7.1.71). Catalysed by shikimate kinase: aroK (BA177_17880).
6. Shikimate 3-phosphate => 5-O-(1-Carboxyvinyl)-3-phosphoshikimate. Phosphoenolpyruvate + Shikimate 3-phosphate <=> Orthophosphate + 5-O-(1-Carboxyvinyl)-3-phosphoshikimate (R03460, EC 2.5.1.19). Catalysed by 3-phosphoshikimate 1-carboxyvinyltransferase: BA177_09855.
7. 5-O-(1-Carboxyvinyl)-3-phosphoshikimate => Chorismate. 5-O-(1-Carboxyvinyl)-3-phosphoshikimate <=> Chorismate + Orthophosphate (R01714, EC 4.2.3.5). Catalysed by chorismate synthase: BA177_06435.

[Tryptophan biosynthesis, chorismate => tryptophan (module M00023, complete in this genome)]
1. Chorismate => Anthranilate. Chorismate + Ammonia <=> Anthranilate + Pyruvate + H2O (R00985, EC 4.1.3.27). Catalysed by anthranilate synthase component I: BA177_17785; anthranilate synthase component II: BA177_17780. Alternatively: Chorismate + L-Glutamine <=> Anthranilate + Pyruvate + L-Glutamate (R00986, EC 4.1.3.27). Catalysed by anthranilate synthase component I: BA177_17785; anthranilate synthase component II: BA177_17780.
2. Anthranilate => N-(5-Phospho-D-ribosyl)anthranilate. N-(5-Phospho-D-ribosyl)anthranilate + Diphosphate <=> Anthranilate + 5-Phospho-alpha-D-ribose 1-diphosphate (R01073, EC 2.4.2.18). Catalysed by anthranilate phosphoribosyltransferase: BA177_17775.
3. N-(5-Phospho-D-ribosyl)anthranilate <=> 1-(2-Carboxyphenylamino)-1-deoxy-D-ribulose 5-phosphate (R03509, EC 5.3.1.24). Catalysed by phosphoribosylanthranilate isomerase: BA177_17765.
4. 1-(2-Carboxyphenylamino)-1-deoxy-D-ribulose 5-phosphate => Indoleglycerol phosphate. 1-(2-Carboxyphenylamino)-1-deoxy-D-ribulose 5-phosphate <=> Indoleglycerol phosphate + CO2 + H2O (R03508, EC 4.1.1.48). Catalysed by indole-3-glycerol phosphate synthase: BA177_17770.
5. Indoleglycerol phosphate => L-Tryptophan. L-Serine + Indoleglycerol phosphate <=> L-Tryptophan + D-Glyceraldehyde 3-phosphate + H2O (R02722, EC 4.2.1.20). Catalysed by tryptophan synthase alpha chain: BA177_17755; tryptophan synthase beta chain: BA177_17760.

[Glycolysis, core module involving three-carbon compounds (module M00002, complete in this genome)]
1. Glycerone phosphate <=> D-Glyceraldehyde 3-phosphate. D-Glyceraldehyde 3-phosphate <=> Glycerone phosphate (R01015, EC 5.3.1.1). Catalysed by triosephosphate isomerase (TIM): BA177_10140.
2. D-Glyceraldehyde 3-phosphate <=> 3-Phospho-D-glyceroyl phosphate. D-Glyceraldehyde 3-phosphate + Orthophosphate + NAD+ <=> 3-Phospho-D-glyceroyl phosphate + NADH + H+ (R01061, EC 1.2.1.12). Catalysed by glyceraldehyde 3-phosphate dehydrogenase (phosphorylating): BA177_14360.
3. 3-Phospho-D-glyceroyl phosphate <=> 3-Phospho-D-glycerate. ATP + 3-Phospho-D-glycerate <=> ADP + 3-Phospho-D-glyceroyl phosphate (R01512, EC 2.7.2.3). Catalysed by phosphoglycerate kinase: BA177_14355.
4. 3-Phospho-D-glycerate <=> 2-Phospho-D-glycerate. 2-Phospho-D-glycerate <=> 3-Phospho-D-glycerate (R01518, EC 5.4.2.11). Catalysed by 2,3-bisphosphoglycerate-dependent phosphoglycerate mutase: gpmA (BA177_05830).
5. 2-Phospho-D-glycerate <=> Phosphoenolpyruvate. 2-Phospho-D-glycerate <=> Phosphoenolpyruvate + H2O (R00658, EC 4.2.1.11). Catalysed by enolase 1/2/3: BA177_07650.
6. Phosphoenolpyruvate => Pyruvate. ATP + Pyruvate <=> ADP + Phosphoenolpyruvate (R00200, EC 2.7.1.40). Catalysed by pyruvate kinase: BA177_14350.

[Citrate cycle, first carbon oxidation, oxaloacetate => 2-oxoglutarate (module M00010, complete in this genome)]
1. Oxaloacetate + Acetyl-CoA => Citrate. Citrate + CoA <=> Acetyl-CoA + H2O + Oxaloacetate (R00351, EC 2.3.3.1, 2.3.3.5). Catalysed by citrate synthase: BA177_17925; 2-methylcitrate synthase: BA177_00090.
2. Citrate => Isocitrate. Citrate <=> cis-Aconitate + H2O (R01325, EC 4.2.1.3). Catalysed by aconitate hydratase: BA177_08890. Then: Isocitrate <=> cis-Aconitate + H2O (R01900, EC 4.2.1.3). Catalysed by aconitate hydratase: BA177_08890. Alternatively: Citrate <=> Isocitrate (R01324, EC 4.2.1.3). Catalysed by aconitate hydratase: BA177_08890.
3. Isocitrate => 2-Oxoglutarate. Isocitrate + NADP+ <=> Oxalosuccinate + NADPH + H+ (R01899, EC 1.1.1.42). Catalysed by isocitrate dehydrogenase: BA177_08985, BA177_11495. Then: Oxalosuccinate <=> 2-Oxoglutarate + CO2 (R00268, EC 1.1.1.42). Catalysed by isocitrate dehydrogenase: BA177_08985, BA177_11495. Alternatively: Isocitrate + NADP+ <=> 2-Oxoglutarate + CO2 + NADPH + H+ (R00267, EC 1.1.1.42). Catalysed by isocitrate dehydrogenase: BA177_08985, BA177_11495.

[Proline biosynthesis, glutamate => proline (module M00015, complete in this genome)]
1. L-Glutamate => L-Glutamyl 5-phosphate. ATP + L-Glutamate <=> ADP + L-Glutamyl 5-phosphate (R00239, EC 2.7.2.11). Catalysed by glutamate 5-kinase: BA177_12005.
2. L-Glutamyl 5-phosphate => L-Glutamate 5-semialdehyde. L-Glutamate 5-semialdehyde + Orthophosphate + NADP+ <=> L-Glutamyl 5-phosphate + NADPH + H+ (R03313, EC 1.2.1.41). Catalysed by glutamate-5-semialdehyde dehydrogenase: BA177_12000.
3. L-Glutamate 5-semialdehyde => (S)-1-Pyrroline-5-carboxylate. L-Glutamate 5-semialdehyde <=> (S)-1-Pyrroline-5-carboxylate + H2O (R03314). Non-enzymatic.
4. (S)-1-Pyrroline-5-carboxylate => L-Proline. L-Proline + NADP+ <=> (S)-1-Pyrroline-5-carboxylate + NADPH + H+ (R01251, EC 1.5.1.2). Catalysed by pyrroline-5-carboxylate reductase: BA177_03185.

[Arginine biosynthesis, glutamate => acetylcitrulline => arginine (module M00845, partly present)]
1. L-Glutamate => N-Acetyl-L-glutamate. Reaction R00259. No gene is listed for this step.
2. N-Acetyl-L-glutamate => N-Acetyl-L-glutamate 5-phosphate. ATP + N-Acetyl-L-glutamate <=> ADP + N-Acetyl-L-glutamate 5-phosphate (R02649, EC 2.7.2.8). Catalysed by acetylglutamate kinase: BA177_02130.
3. N-Acetyl-L-glutamate 5-phosphate => N-Acetyl-L-glutamate 5-semialdehyde. N-Acetyl-L-glutamate 5-semialdehyde + Orthophosphate + NADP+ <=> N-Acetyl-L-glutamate 5-phosphate + NADPH + H+ (R03443, EC 1.2.1.38). Catalysed by N-acetyl-gamma-glutamyl-phosphate reductase: BA177_02145.
4. N-Acetyl-L-glutamate 5-semialdehyde => N-Acetylornithine. N-Acetylornithine + 2-Oxoglutarate <=> N-Acetyl-L-glutamate 5-semialdehyde + L-Glutamate (R02283, EC 2.6.1.11). Catalysed by acetylornithine/N-succinyldiaminopimelate aminotransferase: BA177_02140.
5. N-Acetylornithine + Carbamoyl phosphate => N-Acetyl-L-citrulline. Carbamoyl phosphate + N-Acetylornithine <=> Orthophosphate + N-Acetyl-L-citrulline (R07245, EC 2.1.3.9). Catalysed by N-acetylornithine carbamoyltransferase: BA177_02135.
6. N-Acetyl-L-citrulline => L-Citrulline. Reaction R09107. No gene is listed for this step.
7. L-Citrulline + L-Aspartate => N-(L-Arginino)succinate. ATP + L-Citrulline + L-Aspartate <=> AMP + Diphosphate + N-(L-Arginino)succinate (R01954, EC 6.3.4.5). Catalysed by argininosuccinate synthase: BA177_02155.
8. N-(L-Arginino)succinate => L-Arginine + Fumarate. N-(L-Arginino)succinate <=> Fumarate + L-Arginine (R01086, EC 4.3.2.1). Catalysed by argininosuccinate lyase: BA177_02125, BA177_02555.

[Pentose phosphate pathway, non-oxidative phase, fructose-6P => ribose-5P (module M00007, partly present)]
1. D-Fructose 6-phosphate + D-Glyceraldehyde 3-phosphate <=> D-Erythrose 4-phosphate + D-Xylulose 5-phosphate (R01067, EC 2.2.1.1). Catalysed by transketolase: BA177_14365.
2. D-Erythrose 4-phosphate + D-Fructose 6-phosphate <=> Sedoheptulose 7-phosphate + D-Glyceraldehyde 3-phosphate. Reaction R08575. No gene is listed for this step.
3. Sedoheptulose 7-phosphate + D-Glyceraldehyde 3-phosphate <=> D-Ribose 5-phosphate + D-Xylulose 5-phosphate (R01641, EC 2.2.1.1). Catalysed by transketolase: BA177_14365.
4. D-Xylulose 5-phosphate <=> D-Ribulose 5-phosphate. D-Ribulose 5-phosphate <=> D-Xylulose 5-phosphate (R01529, EC 5.1.3.1). Catalysed by ribulose-phosphate 3-epimerase: BA177_12880.
5. D-Ribulose 5-phosphate <=> D-Ribose 5-phosphate. D-Ribose 5-phosphate <=> D-Ribulose 5-phosphate (R01056, EC 5.3.1.6). Catalysed by ribose 5-phosphate isomerase A: BA177_12845.

[Phenylalanine biosynthesis, chorismate => phenylpyruvate => phenylalanine (module M00024, partly present)]
1. Chorismate <=> Prephenate (R01715, EC 5.4.99.5). Catalysed by chorismate mutase / prephenate dehydratase: BA177_09860; chorismate mutase / prephenate dehydrogenase: BA177_03360.
2. Prephenate => Phenylpyruvate. Prephenate <=> Phenylpyruvate + H2O + CO2 (R01373, EC 4.2.1.51). Catalysed by chorismate mutase / prephenate dehydratase: BA177_09860.
3. Phenylpyruvate => L-Phenylalanine. L-Phenylalanine + 2-Oxoglutarate <=> Phenylpyruvate + L-Glutamate (R00694, EC 2.6.1.1, 2.6.1.9). Catalysed by aspartate aminotransferase: BA177_09805, BA177_17630; aspartate aminotransferase: BA177_15190; histidinol-phosphate aminotransferase: BA177_09030, BA177_09695.

[Tyrosine biosynthesis, chorismate => HPP => tyrosine (module M00025, partly present)]
1. Chorismate => Prephenate. Reaction R01715 (BA177_09860, BA177_03360), as in step 1 of module M00024.
2. Prephenate => 3-(4-Hydroxyphenyl)pyruvate. Prephenate + NAD+ <=> 3-(4-Hydroxyphenyl)pyruvate + CO2 + NADH + H+ (R01728, EC 1.3.1.12). Catalysed by chorismate mutase / prephenate dehydrogenase: BA177_03360.
3. 3-(4-Hydroxyphenyl)pyruvate => L-Tyrosine. L-Tyrosine + 2-Oxoglutarate <=> 3-(4-Hydroxyphenyl)pyruvate + L-Glutamate (R00734, EC 2.6.1.1, 2.6.1.9). Catalysed by aspartate aminotransferase: BA177_09805, BA177_17630; aspartate aminotransferase: BA177_15190; histidinol-phosphate aminotransferase: BA177_09030, BA177_09695.

[Isoleucine biosynthesis, pyruvate => 2-oxobutanoate (module M00535, partly present)]
1. Pyruvate => (R)-2-Methylmalate. Reaction R07399. No gene is listed for this step.
2. (R)-2-Methylmalate => 2-Methylmaleate. (R)-2-Methylmalate <=> 2-Methylmaleate + H2O (R03896, EC 4.2.1.35). Catalysed by 3-isopropylmalate/(R)-2-methylmalate dehydratase large subunit: BA177_09655; 3-isopropylmalate/(R)-2-methylmalate dehydratase small subunit: BA177_09660.
3. 2-Methylmaleate => D-erythro-3-Methylmalate. 2-Methylmaleate + H2O <=> D-erythro-3-Methylmalate (R03898, EC 4.2.1.35). Catalysed by 3-isopropylmalate/(R)-2-methylmalate dehydratase large subunit: BA177_09655; 3-isopropylmalate/(R)-2-methylmalate dehydratase small subunit: BA177_09660.
4. D-erythro-3-Methylmalate => 2-Oxobutanoate. 2-Oxobutanoate + CO2 + NADH + H+ <=> D-erythro-3-Methylmalate + NAD+ (R00994, EC 1.1.1.85). Catalysed by 3-isopropylmalate dehydrogenase: BA177_09665.

[Serine biosynthesis, glycerate-3P => serine (module M00020, partly present)]
1. 3-Phospho-D-glycerate <=> 3-Phosphonooxypyruvate. 3-Phospho-D-glycerate + NAD+ <=> 3-Phosphonooxypyruvate + NADH + H+ (R01513, EC 1.1.1.95). Catalysed by D-3-phosphoglycerate dehydrogenase / 2-oxoglutarate reductase: BA177_09865.
2. 3-Phosphonooxypyruvate <=> O-Phospho-L-serine. O-Phospho-L-serine + 2-Oxoglutarate <=> 3-Phosphonooxypyruvate + L-Glutamate (R04173, EC 2.6.1.52). Catalysed by phosphoserine aminotransferase: BA177_09870.
3. O-Phospho-L-serine => L-Serine. Reaction R00582. No gene is listed for this step.

[Further reactions]
  L-Threonine => 2-Oxobutanoate. L-Threonine <=> 2-Oxobutanoate + Ammonia (R00996, EC 4.3.1.19). Catalysed by threonine dehydratase: BA177_02450, BA177_02795, BA177_09745, BA177_12055.
  L-Methionine => S-Adenosyl-L-methionine. Orthophosphate + Diphosphate + S-Adenosyl-L-methionine <=> ATP + L-Methionine + H2O (R00177, EC 2.5.1.6). Catalysed by S-adenosylmethionine synthetase: BA177_14370.
  L-Arginine => L-Ornithine + Urea. L-Arginine + H2O <=> L-Ornithine + Urea (R00551, EC 3.5.3.1). Catalysed by arginase: BA177_13425, BA177_16320.
  O-Phospho-L-homoserine => L-Threonine. O-Phospho-L-homoserine + H2O <=> L-Threonine + Orthophosphate (R01466, EC 4.2.3.1). Catalysed by threonine synthase: BA177_08845.
  D-Fructose 6-phosphate <=> D-Fructose 1,6-bisphosphate. ATP + D-Fructose 6-phosphate <=> ADP + D-Fructose 1,6-bisphosphate (R00756, EC 2.7.1.11). Catalysed by ATP-dependent phosphofructokinase / diphosphate-dependent phosphofructokinase: BA177_14425.
  D-Fructose 1,6-bisphosphate <=> D-Glyceraldehyde 3-phosphate. D-Fructose 1,6-bisphosphate <=> Glycerone phosphate + D-Glyceraldehyde 3-phosphate (R01068, EC 4.1.2.13). Catalysed by fructose-bisphosphate aldolase, class I: BA177_10565.
  L-Arogenate => L-Phenylalanine. L-Arogenate <=> L-Phenylalanine + H2O + CO2 (R00691, EC 4.2.1.51). Catalysed by chorismate mutase / prephenate dehydratase: BA177_09860.
  O-Acetyl-L-serine + Hydrogen sulfide => L-Cysteine. O-Acetyl-L-serine + Hydrogen sulfide <=> L-Cysteine + Acetate (R00897, EC 2.5.1.47). Catalysed by cysteine synthase: BA177_03025.
  L-Serine + L-Homocysteine => L-Cystathionine. L-Serine + L-Homocysteine <=> L-Cystathionine + H2O (R01290, EC 4.2.1.22). Catalysed by cystathionine beta-synthase: BA177_12540.
  D-Ribose 5-phosphate => 5-Phospho-alpha-D-ribose 1-diphosphate. ATP + D-Ribose 5-phosphate <=> AMP + 5-Phospho-alpha-D-ribose 1-diphosphate (R01049, EC 2.7.6.1). Catalysed by ribose-phosphate pyrophosphokinase: BA177_12510.
  L-Aspartate 4-semialdehyde => L-2,4-Diaminobutanoate. L-Glutamate + L-Aspartate 4-semialdehyde <=> 2-Oxoglutarate + L-2,4-Diaminobutanoate (R06977, EC 2.6.1.76). Catalysed by diaminobutyrate-2-oxoglutarate transaminase: BA177_02635.
  Pyruvate => Oxaloacetate. ATP + Pyruvate + HCO3- <=> ADP + Orthophosphate + Oxaloacetate (R00344, EC 6.4.1.1). Catalysed by pyruvate carboxylase: BA177_11415.
  3-Methyl-2-oxobutanoic acid => alpha-Isopropylmalate. alpha-Isopropylmalate + CoA <=> Acetyl-CoA + 3-Methyl-2-oxobutanoic acid + H2O (R01213, EC 2.3.3.13). Catalysed by 2-isopropylmalate synthase: BA177_09645.
  alpha-Isopropylmalate => (2R,3S)-3-Isopropylmalate. (2R,3S)-3-Isopropylmalate <=> alpha-Isopropylmalate (R10170, EC 4.2.1.33). Catalysed by 3-isopropylmalate/(R)-2-methylmalate dehydratase large subunit: BA177_09655; 3-isopropylmalate/(R)-2-methylmalate dehydratase small subunit: BA177_09660.
  (2R,3S)-3-Isopropylmalate => 4-Methyl-2-oxopentanoate. (2R,3S)-3-Isopropylmalate + NAD+ <=> 4-Methyl-2-oxopentanoate + CO2 + NADH + H+ (R10052, EC 1.1.1.85). Catalysed by 3-isopropylmalate dehydrogenase: BA177_09665.
  L-Aspartate <=> Oxaloacetate. L-Aspartate + 2-Oxoglutarate <=> Oxaloacetate + L-Glutamate (R00355, EC 2.6.1.1). Catalysed by aspartate aminotransferase: BA177_09805, BA177_17630; aspartate aminotransferase: BA177_15190.
  L-Aspartate => L-Asparagine. ATP + L-Aspartate + L-Glutamine + H2O <=> AMP + Diphosphate + L-Asparagine + L-Glutamate (R00578, EC 6.3.5.4). Catalysed by asparagine synthase (glutamine-hydrolysing): BA177_01500, BA177_06775, BA177_06870.
  L-Glutamate => L-Glutamine. ATP + L-Glutamate + Ammonia <=> ADP + Orthophosphate + L-Glutamine (R00253, EC 6.3.1.2). Catalysed by glutamine synthetase: BA177_01670, BA177_04640, BA177_05630, BA177_05660, BA177_07180, BA177_18195.
  L-Glutamine => L-Glutamate. 2 L-Glutamate + NADP+ <=> L-Glutamine + 2-Oxoglutarate + NADPH + H+ (R00114, EC 1.4.1.13). Catalysed by glutamate synthase (NADPH) large chain: BA177_00630; glutamate synthase (NADPH) small chain: BA177_00635.
  Glycine <=> L-Serine. 5,10-Methylenetetrahydrofolate + Glycine + H2O <=> Tetrahydrofolate + L-Serine (R00945, EC 2.1.2.1). Catalysed by glycine hydroxymethyltransferase: glyA (BA177_06305).
  L-Serine => Pyruvate. L-Serine <=> Pyruvate + Ammonia (R00220, EC 4.3.1.17, 4.3.1.19). Catalysed by L-serine dehydratase: BA177_10610; threonine dehydratase: BA177_02450, BA177_02795, BA177_09745, BA177_12055.
  2-Oxoglutarate <=> L-Glutamate. L-Alanine + 2-Oxoglutarate <=> Pyruvate + L-Glutamate (R00258, EC 2.6.1.2). Catalysed by alanine-synthesizing transaminase: BA177_09555.
  (S)-1-Pyrroline-5-carboxylate => L-Proline. L-Proline + NAD+ <=> (S)-1-Pyrroline-5-carboxylate + NADH + H+ (R01248, EC 1.5.1.2). Catalysed by pyrroline-5-carboxylate reductase: BA177_03185.
  O-Phospho-L-serine => L-Cysteine. O-Phospho-L-serine + Hydrogen sulfide <=> L-Cysteine + Orthophosphate (R07274, EC 2.5.1.47). Catalysed by cysteine synthase: BA177_03025.
  L-Histidinol => L-Histidine. L-Histidinol + 2 NAD+ + H2O <=> L-Histidine + 2 NADH + 2 H+ (R01158, EC 1.1.1.23). Catalysed by histidinol dehydrogenase: BA177_09690.
  L-Leucine <=> 4-Methyl-2-oxopentanoate. L-Leucine + 2-Oxoglutarate <=> 4-Methyl-2-oxopentanoate + L-Glutamate (R01090, EC 2.6.1.42). Catalysed by branched-chain amino acid aminotransferase: BA177_09650.

[Modules complete in this genome]
  Valine/isoleucine biosynthesis, pyruvate => valine / 2-oxobutanoate => isoleucine (M00019)
  Shikimate pathway, phosphoenolpyruvate + erythrose-4P => chorismate (M00022)
  Tryptophan biosynthesis, chorismate => tryptophan (M00023)
  Histidine biosynthesis, PRPP => histidine (M00026)
  Ectoine biosynthesis, aspartate => ectoine (M00033)
  Citrate cycle, first carbon oxidation, oxaloacetate => 2-oxoglutarate (M00010)
  Glycolysis, core module involving three-carbon compounds (M00002)
  PRPP biosynthesis, ribose-5P => PRPP (M00005)
  Proline biosynthesis, glutamate => proline (M00015)
  Lysine biosynthesis, succinyl-DAP pathway, aspartate => lysine (M00016)
  Methionine biosynthesis, aspartate => homoserine => methionine (M00017)
  Threonine biosynthesis, aspartate => homoserine => threonine (M00018)
  Isoleucine biosynthesis, threonine => 2-oxobutanoate => isoleucine (M00570)
  Leucine biosynthesis, 2-oxoisovalerate => 2-oxoisocaproate (M00432)
